Glycerophospholipid metabolism in an organism or community that the file does not name
Subsystem of SRR9219929.asm1 (Gibbons-Lab/2021_microbiome_course_data), a genome-scale metabolic model of an organism or community that the file does not name. It holds 111 reactions and 19 genes.
The model file names no subsystems; reactions are grouped by the subsystem or pathway that their identifiers have in BiGG, VMH, KEGG or MetaCyc, so a group may be only a fragment of its pathway.

1. 2-acyl-glycerophospho-ethanolamine acyltransferase (n-C14:0) (2AGPEAT140)
   2-Acyl-sn-glycero-3-phosphoethanolamine (n-C14:0) + ATP + Tetradecanoate (n-C14:0) -> AMP + Phosphatidylethanolamine (ditetradecanoyl, n-C14:0) + Diphosphate  (cytosol)
   Genes: k141_27_8
   MetaNetX MNXR94758

2. 2-acyl-glycerophospho-ethanolamine acyltransferase (n-C16:0) (2AGPEAT160), EC 2.3.1.40
   2-Acyl-sn-glycero-3-phosphoethanolamine (n-C16:0) + ATP + Hexadecanoate (n-C16:0) -> AMP + Phosphatidylethanolamine (dihexadecanoyl, n-C16:0) + Diphosphate  (cytosol)
   Genes: k141_27_8
   MetaNetX MNXR94760

3. 2-acyl-glycerophospho-ethanolamine acyltransferase (n-C18:0) (2AGPEAT180), EC 2.3.1.40
   2-Acyl-sn-glycero-3-phosphoethanolamine (n-C18:0) + ATP + Octadecanoate (n-C18:0) -> AMP + Phosphatidylethanolamine (dioctadecanoyl, n-C18:0) + Diphosphate  (cytosol)
   Genes: k141_27_8
   MetaNetX MNXR94762

4. 2-acyl-glycerophospho-ethanolamine acyltransferase (n-C18:1) (2AGPEAT181)
   2-Acyl-sn-glycero-3-phosphoethanolamine (n-C18:1) + ATP + Octadecenoate (n-C18:1) -> AMP + Phosphatidylethanolamine (dioctadec-11-enoyl, n-C18:1) + Diphosphate  (cytosol)
   Genes: k141_27_8
   MetaNetX MNXR94763

5. Acyl-(acyl carrier protein):phosphate acyltransferase (C12:0) (ACPPAT120)
   Dodecanoyl-ACP (n-C12:0ACP) + H+ + Phosphate -> Acyl carrier protein + Dodecanoly-phosphate (n-C12:0)  (cytosol)
   Genes: k141_185_2 or k141_328_13 or (k141_185_2 and k141_328_13)
   MetaNetX MNXR95395

6. Acyl-phosphate:glycerol-3-phosphate acyltransferase (C12:0) (APG3PAT120)
   Dodecanoly-phosphate (n-C12:0) + Glycerol 3-phosphate -> 1-dodecanoyl-sn-glycerol 3-phosphate + H+ + Phosphate  (cytosol)
   Genes: k141_118_58
   MetaNetX MNXR95869

7. 1-tetradecanoyl-sn-glycerol 3-phosphate O-acyltransferase (n-C12:0) (AGPAT120), EC 2.3.1.51
   1-dodecanoyl-sn-glycerol 3-phosphate + Dodecanoyl-ACP (n-C12:0ACP) -> Acyl carrier protein + 1,2-didodecanoyl-sn-glycerol 3-phosphate  (cytosol)
   Genes: k141_88_27
   MetaNetX MNXR95558

8. CDP-diacylglycerol synthetase (n-C12:0) (DASYN120), EC 2.7.7.41
   CTP + H+ + 1,2-didodecanoyl-sn-glycerol 3-phosphate -> CDP-1,2-didodecanoylglycerol + Diphosphate  (cytosol)
   Genes: k141_366_18 or k141_411_24
   MetaNetX MNXR97154

9. Phosphatidylglycerol synthase (n-C12:0) (PGSA120), EC 2.7.8.5
   CDP-1,2-didodecanoylglycerol + Glycerol 3-phosphate -> CMP + H+ + Phosphatidylglycerophosphate (didodecanoyl, n-C12:0)  (cytosol)
   Genes: k141_106_11
   MetaNetX MNXR102589

10. Phosphatidylglycerol phosphate phosphatase (n-C14:0) (PGPP120), EC 3.1.3.27
   H2O + Phosphatidylglycerophosphate (didodecanoyl, n-C12:0) -> Phosphatidylglycerol (didodecanoyl, n-C12:0) + Phosphate  (cytosol)
   Genes: k141_67_52
   MetaNetX MNXR102560

11. Phosphatidylserine syntase (n-C12:0) (PSSA120), EC 2.7.8.8
   CDP-1,2-didodecanoylglycerol + L-Serine -> CMP + H+ + Phosphatidylserine (didodecanoyl, n-C12:0)  (cytosol)
   Genes: k141_370_14
   MetaNetX MNXR103266

12. Phosphatidylserine decarboxylase (n-C12:0) (PSD120), EC 4.1.1.65
   H+ + Phosphatidylserine (didodecanoyl, n-C12:0) -> CO2 + Phosphatidylethanolamine (didodecanoyl, n-C12:0)  (cytosol)
   Genes: k141_370_13
   MetaNetX MNXR103229

13. Acyl-(acyl carrier protein):phosphate acyltransferase (C14:1) (ACPPAT141)
   H+ + Phosphate + Cis-tetradec-7-enoyl-[acyl-carrier protein] (n-C14:1) -> Acyl carrier protein + Tetradecanoyl-phosphate (n-C14:1)  (cytosol)
   Genes: k141_185_2 or k141_328_13 or (k141_185_2 and k141_328_13)
   MetaNetX MNXR95397

14. Acyl-phosphate:glycerol-3-phosphate acyltransferase (C14:1) (APG3PAT141)
   Glycerol 3-phosphate + Tetradecanoyl-phosphate (n-C14:1) -> 1-tetradec-7-enoyl-sn-glycerol 3-phosphate + H+ + Phosphate  (cytosol)
   Genes: k141_118_58
   MetaNetX MNXR95871

15. 1-tetradec-7-enoyl-sn-glycerol 3-phosphate O-acyltransferase (n-C14:1) (AGPAT141), EC 2.3.1.51
   1-tetradec-7-enoyl-sn-glycerol 3-phosphate + Cis-tetradec-7-enoyl-[acyl-carrier protein] (n-C14:1) -> Acyl carrier protein + 1,2-ditetradec-7-enoyl-sn-glycerol 3-phosphate  (cytosol)
   MetaNetX MNXR95560

16. CDP-diacylglycerol synthetase (n-C14:1) (DASYN141), EC 2.7.7.41
   CTP + H+ + 1,2-ditetradec-7-enoyl-sn-glycerol 3-phosphate -> CDP-1,2-ditetradec-7-enoylglycerol + Diphosphate  (cytosol)
   Genes: k141_411_24
   MetaNetX MNXR97156

17. Phosphatidylglycerol synthase (n-C14:1) (PGSA141)
   CDP-1,2-ditetradec-7-enoylglycerol + Glycerol 3-phosphate -> CMP + H+ + Phosphatidylglycerophosphate (ditetradec-7-enoyl, n-C14:1)  (cytosol)
   Genes: k141_106_11
   MetaNetX MNXR102591

18. Phosphatidylglycerol phosphate phosphatase (n-C14:1) (PGPP141)
   H2O + Phosphatidylglycerophosphate (ditetradec-7-enoyl, n-C14:1) -> Phosphatidylglycerol (ditetradec-7-enoyl, n-C14:1) + Phosphate  (cytosol)
   Genes: k141_67_52
   MetaNetX MNXR102562

19. Phosphatidylserine syntase (n-C14:1) (PSSA141)
   CDP-1,2-ditetradec-7-enoylglycerol + L-Serine -> CMP + H+ + Phosphatidylserine (ditetradec-7-enoyl, n-C14:1)  (cytosol)
   Genes: k141_370_14
   MetaNetX MNXR103268

20. Phosphatidylserine decarboxylase (n-C14:1) (PSD141)
   H+ + Phosphatidylserine (ditetradec-7-enoyl, n-C14:1) -> CO2 + Phosphatidylethanolamine (ditetradec-7-enoyl, n-C14:1)  (cytosol)
   Genes: k141_370_13
   MetaNetX MNXR103231

21. Phosphatidate phosphatase (n-C14:1) (PAPA141)
   H2O + 1,2-ditetradec-7-enoyl-sn-glycerol 3-phosphate -> 1,2-Diacyl-sn-glycerol (ditetradec-7-enoyl, n-C14:1) + Phosphate  (cytosol)
   Genes: k141_67_52
   MetaNetX MNXR102349

22. Diacylglycerol kinase (n-C14:1) (DAGK141)
   1,2-Diacyl-sn-glycerol (ditetradec-7-enoyl, n-C14:1) + ATP -> ADP + H+ + 1,2-ditetradec-7-enoyl-sn-glycerol 3-phosphate  (cytosol)
   MetaNetX MNXR97093

23. Acyl-(acyl carrier protein):phosphate acyltransferase (C16:1) (ACPPAT161)
   H+ + Cis-hexadec-9-enoyl-[acyl-carrier protein] (n-C16:1) + Phosphate -> Acyl carrier protein + Hexadecanoyl-phosphate (n-C16:1)  (cytosol)
   Genes: k141_185_2 or k141_328_13 or (k141_185_2 and k141_328_13)
   MetaNetX MNXR95399

24. Acyl-phosphate:glycerol-3-phosphate acyltransferase (C16:1) (APG3PAT161)
   Glycerol 3-phosphate + Hexadecanoyl-phosphate (n-C16:1) -> 1-hexadec-9-enoyl-sn-glycerol 3-phosphate + H+ + Phosphate  (cytosol)
   Genes: k141_118_58
   MetaNetX MNXR95873

25. 1-hexadec-7-enoyl-sn-glycerol 3-phosphate O-acyltransferase (n-C16:1) (AGPAT161), EC 2.3.1.51
   1-hexadec-9-enoyl-sn-glycerol 3-phosphate + Cis-hexadec-9-enoyl-[acyl-carrier protein] (n-C16:1) -> Acyl carrier protein + 1,2-dihexadec-9-enoyl-sn-glycerol 3-phosphate  (cytosol)
   Genes: k141_88_27
   MetaNetX MNXR95564

26. CDP-diacylglycerol synthetase (n-C16:1) (DASYN161), EC 2.7.7.41
   CTP + H+ + 1,2-dihexadec-9-enoyl-sn-glycerol 3-phosphate -> CDP-1,2-dihexadec-9-enoylglycerol + Diphosphate  (cytosol)
   Genes: k141_366_18 or k141_411_24
   MetaNetX MNXR97159

27. Phosphatidylglycerol synthase (n-C16:1) (PGSA161), EC 2.7.8.5
   CDP-1,2-dihexadec-9-enoylglycerol + Glycerol 3-phosphate -> CMP + H+ + Phosphatidylglycerophosphate (dihexadec-9-enoyl, n-C16:1)  (cytosol)
   Genes: k141_106_11
   MetaNetX MNXR102594

28. Phosphatidylglycerol phosphate phosphatase (n-C16:1) (PGPP161), EC 3.1.3.27
   H2O + Phosphatidylglycerophosphate (dihexadec-9-enoyl, n-C16:1) -> Phosphatidylglycerol (dihexadec-9-enoyl, n-C16:1) + Phosphate  (cytosol)
   Genes: k141_67_52
   MetaNetX MNXR102565

29. Phosphatidylserine syntase (n-C16:1) (PSSA161), EC 2.7.8.8
   CDP-1,2-dihexadec-9-enoylglycerol + L-Serine -> CMP + H+ + Phosphatidylserine (dihexadec-9-enoyl, n-C16:1)  (cytosol)
   Genes: k141_370_14
   MetaNetX MNXR103270

30. Phosphatidylserine decarboxylase (n-C16:1) (PSD161), EC 4.1.1.65
   H+ + Phosphatidylserine (dihexadec-9-enoyl, n-C16:1) -> CO2 + Phosphatidylethanolamine (dihexadec-9enoyl, n-C16:1)  (cytosol)
   Genes: k141_370_13
   MetaNetX MNXR103233

31. Diacylglycerol kinase (n-C16:1) (DAGK161)
   1,2-Diacyl-sn-glycerol (dihexadec-9-enoyl, n-C16:1) + ATP -> ADP + H+ + 1,2-dihexadec-9-enoyl-sn-glycerol 3-phosphate  (cytosol)
   MetaNetX MNXR97097

32. Glycerol 3 phosphate dehydrogenase  NAD (G3PD1ir), EC 1.1.1.8, 1.1.1.94
   Dihydroxyacetone phosphate + H+ + NADH <-> Glycerol 3-phosphate + NAD+  (cytosol)
   Genes: k141_118_57
   Rhea 11092, 11093; KEGG R00842; MetaNetX MNXR99876

33. Glycerol-3-phosphate acyltransferase (C12:0) (G3PAT120), EC 2.3.1.15
   Dodecanoyl-ACP (n-C12:0ACP) + Glycerol 3-phosphate -> 1-dodecanoyl-sn-glycerol 3-phosphate + Acyl carrier protein  (cytosol)
   Genes: k141_185_2 or k141_328_13
   MetaNetX MNXR99854

34. Glycerol-3-phosphate acyltransferase (C14:1) (G3PAT141), EC 2.3.1.15
   Glycerol 3-phosphate + Cis-tetradec-7-enoyl-[acyl-carrier protein] (n-C14:1) -> 1-tetradec-7-enoyl-sn-glycerol 3-phosphate + Acyl carrier protein  (cytosol)
   Genes: k141_185_2
   MetaNetX MNXR99856

35. Glycerol-3-phosphate acyltransferase (C16:1) (G3PAT161), EC 2.3.1.15
   Glycerol 3-phosphate + Cis-hexadec-9-enoyl-[acyl-carrier protein] (n-C16:1) -> 1-hexadec-9-enoyl-sn-glycerol 3-phosphate + Acyl carrier protein  (cytosol)
   Genes: k141_185_2 or k141_328_13
   MetaNetX MNXR99859

36. Phosphatidylglycerol synthase (n-C14:0) (PGSA140)
   CDP-1,2-ditetradecanoylglycerol + Glycerol 3-phosphate -> CMP + H+ + Phosphatidylglycerophosphate (ditetradecanoyl, n-C14:0)  (cytosol)
   Genes: k141_106_11
   MetaNetX MNXR102590

37. Phosphatidylglycerol phosphate phosphatase (n-C14:0) (PGPP140)
   H2O + Phosphatidylglycerophosphate (ditetradecanoyl, n-C14:0) -> Phosphatidylglycerol (ditetradecanoyl, n-C14:0) + Phosphate  (cytosol)
   Genes: k141_67_52
   MetaNetX MNXR102561

38. Phosphatidylglycerol synthase (n-C16:0) (PGSA160), EC 2.7.8.5
   CDP-1,2-dihexadecanoylglycerol + Glycerol 3-phosphate -> CMP + H+ + Phosphatidylglycerophosphate (dihexadecanoyl, n-C16:0)  (cytosol)
   Genes: k141_106_11 or k141_401_59
   MetaNetX MNXR102592

39. Phosphatidylglycerol phosphate phosphatase (n-C16:0) (PGPP160), EC 3.1.3.27
   H2O + Phosphatidylglycerophosphate (dihexadecanoyl, n-C16:0) -> Phosphatidylglycerol (dihexadecanoyl, n-C16:0) + Phosphate  (cytosol)
   Genes: k141_67_52
   MetaNetX MNXR102563

40. Cardiolipin synthase (n-C16:0) (CLPNS160)
   2 Phosphatidylglycerol (dihexadecanoyl, n-C16:0) <-> Cardiolipin (tetrahexadecanoyl, n-C16:0) + Glycerol  (cytosol)
   Genes: k141_106_1
   MetaNetX MNXR96784

41. CLS
   CDP-1,2-dihexadecanoylglycerol + Phosphatidylglycerol (dihexadecanoyl, n-C16:0) <-> Cardiolipin (tetrahexadecanoyl, n-C16:0) + CMP + H+  (cytosol)

42. Phosphatidylglycerol synthase (n-C18:0) (PGSA180), EC 2.7.8.5
   CDP-1,2-dioctadecanoylglycerol + Glycerol 3-phosphate -> CMP + H+ + Phosphatidylglycerophosphate (dioctadecanoyl, n-C18:0)  (cytosol)
   Genes: k141_106_11
   MetaNetX MNXR102595

43. Phosphatidylglycerol phosphate phosphatase (n-C18:0) (PGPP180), EC 3.1.3.27
   H2O + Phosphatidylglycerophosphate (dioctadecanoyl, n-C18:0) -> Phosphatidylglycerol (dioctadecanoyl, n-C18:0) + Phosphate  (cytosol)
   Genes: k141_67_52
   MetaNetX MNXR102566

44. Phosphatidylglycerol synthase (n-C18:1) (PGSA181), EC 2.7.8.5
   CDP-1,2-dioctadec-11-enoylglycerol + Glycerol 3-phosphate -> CMP + H+ + Phosphatidylglycerophosphate (dioctadec-11-enoyl, n-C18:1)  (cytosol)
   Genes: k141_106_11
   MetaNetX MNXR102596

45. Phosphatidylglycerol phosphate phosphatase (n-C18:1) (PGPP181), EC 3.1.3.27
   H2O + Phosphatidylglycerophosphate (dioctadec-11-enoyl, n-C18:1) -> Phosphatidylglycerol (dioctadec-11-enoyl, n-C18:1) + Phosphate  (cytosol)
   Genes: k141_67_52
   MetaNetX MNXR102567

46. Glycerophosphodiester phosphodiesterase (Glycerophosphocholine) (GPDDA1), EC 3.1.4.2, 3.1.4.46
   Sn-Glycero-3-phosphocholine + H2O -> Choline + Glycerol 3-phosphate + H+  (cytosol)
   Genes: k141_207_15
   Rhea 16061, 16062; KEGG R01030; MetaNetX MNXR100410

47. Glycerophosphodiester phosphodiesterase (Glycerophosphoserine) (GPDDA3), EC 3.1.4.46
   Glycerophosphoserine + H2O -> Glycerol 3-phosphate + H+ + L-Serine  (cytosol)
   Genes: k141_207_15
   Rhea 29875, 29876; MetaNetX MNXR100412

48. Glycerophosphodiester phosphodiesterase (Glycerophosphoglycerol) (GPDDA4), EC 3.1.4.46
   Glycerophosphoglycerol + H2O -> Glycerol 3-phosphate + Glycerol + H+  (cytosol)
   Genes: k141_207_15
   MetaNetX MNXR100413

49. Glycerophosphodiester phosphodiesterase (Glycerophosphoinositol) (GPDDA5), EC 3.1.4.44
   Sn-Glycero-3-phospho-1-inositol + H2O -> Glycerol 3-phosphate + H+ + Myo-Inositol  (cytosol)
   Genes: k141_207_15
   Rhea 16501, 16502; KEGG R01193; MetaNetX MNXR100414

50. Lysophospholipase L2 (2-acylglycerophosphotidate, n-C12:0) (LPLIPAL2A120), EC 3.1.1.5
   2-dodecanoyl-sn-glycerol 3-phosphate + H2O -> Dodecanoate (n-C12:0) + Glycerol 3-phosphate + 2 H+  (cytosol)
   MetaNetX MNXR101162

51. Lysophospholipase L2 (2-acylglycerophosphotidate, n-C16:1) (LPLIPAL2A161)
   2-hexadec-9-enoyl-sn-glycerol 3-phosphate + H2O -> Glycerol 3-phosphate + 2 H+ + Hexadecenoate (n-C16:1)  (cytosol)
   MetaNetX MNXR101166

52. 2-acyl-glycerophospho-glycerol acyltransferase (n-C16:1) (2AGPGAT161)
   2-Acyl-sn-glycero-3-phosphoglycerol (n-C16:1) + ATP + Hexadecenoate (n-C16:1) -> AMP + Phosphatidylglycerol (dihexadec-9-enoyl, n-C16:1) + Diphosphate  (cytosol)
   Genes: k141_27_8
   MetaNetX MNXR94775

53. Lysophospholipase L2 (2-acylglycerophosphoethanolamine, n-C12:0) (LPLIPAL2E120)
   2-Acyl-sn-glycero-3-phosphoethanolamine (n-C12:0) + H2O -> Dodecanoate (n-C12:0) + Sn-Glycero-3-phosphoethanolamine + H+  (cytosol)
   MetaNetX MNXR101183

54. Glycerophosphodiester phosphodiesterase (Glycerophosphoethanolamine) (GPDDA2), EC 3.1.4.2, 3.1.4.46
   Sn-Glycero-3-phosphoethanolamine + H2O -> Ethanolamine + Glycerol 3-phosphate + H+  (cytosol)
   Genes: k141_207_15
   Rhea 29319, 29320; KEGG R01470; MetaNetX MNXR100411

55. Lysophospholipase L2 (2-acylglycerophosphoethanolamine, n-C14:1) (LPLIPAL2E141)
   2-Acyl-sn-glycero-3-phosphoethanolamine (n-C14:1) + H2O -> Sn-Glycero-3-phosphoethanolamine + H+ + Tetradecenoate (n-C14:1)  (cytosol)
   MetaNetX MNXR101185

56. 2-acyl-glycerophospho-ethanolamine acyltransferase (n-C14:1) (2AGPEAT141)
   2-Acyl-sn-glycero-3-phosphoethanolamine (n-C14:1) + ATP + Tetradecenoate (n-C14:1) -> AMP + Phosphatidylethanolamine (ditetradec-7-enoyl, n-C14:1) + Diphosphate  (cytosol)
   Genes: k141_27_8
   MetaNetX MNXR94759

57. Lysophospholipase L2 (2-acylglycerophosphoethanolamine, n-C16:1) (LPLIPAL2E161)
   2-Acyl-sn-glycero-3-phosphoethanolamine (n-C16:1) + H2O -> Sn-Glycero-3-phosphoethanolamine + H+ + Hexadecenoate (n-C16:1)  (cytosol)
   MetaNetX MNXR101187

58. Phosphatidylglycerol phosphate phosphatase (periplasm, n-C14:0) (PGPP120pp), EC 3.1.3.27
   H2O + Phosphatidylglycerophosphate (didodecanoyl, n-C12:0) -> Phosphatidylglycerol (didodecanoyl, n-C12:0) + Phosphate  (periplasm)
   Genes: k141_67_52
   MetaNetX MNXR102560

59. Cardiolipin synthase (periplasmic, n-C12:0) (CLPNS120pp)
   2 Phosphatidylglycerol (didodecanoyl, n-C12:0) <-> Cardiolipin (tetradodecanoyl, n-C12:0) + Glycerol  (periplasm)
   Genes: k141_106_1 or k141_401_55
   MetaNetX MNXR96781

60. Cardiolipin hydrolase (periplasm, n-C12:0) (CLPNH120pp)
   Cardiolipin (tetradodecanoyl, n-C12:0) + H2O -> H+ + 1,2-didodecanoyl-sn-glycerol 3-phosphate + Phosphatidylglycerol (didodecanoyl, n-C12:0)  (periplasm)
   MetaNetX MNXR96774

61. Phospholipase A1 (phosphatidate, n-C12:0) (periplasm) (PLIPA1A120pp), EC 3.1.1.32
   H2O + 1,2-didodecanoyl-sn-glycerol 3-phosphate -> 2-dodecanoyl-sn-glycerol 3-phosphate + Dodecanoate (n-C12:0)  (periplasm)
   MetaNetX MNXR102967

62. Phospholipase A2 (phosphatidate, n-C12:0) (periplasm) (PLIPA2A120pp), EC 3.1.1.4
   H2O + 1,2-didodecanoyl-sn-glycerol 3-phosphate -> 1-dodecanoyl-sn-glycerol 3-phosphate + Dodecanoate (n-C12:0) + H+  (periplasm)
   MetaNetX MNXR102989

63. Lysophospholipase L1 (2-acylglycerophosphotidate, n-C12:0) (periplasm) (LPLIPAL1A120pp), EC 3.1.1.5
   1-dodecanoyl-sn-glycerol 3-phosphate + H2O -> Dodecanoate (n-C12:0) + Glycerol 3-phosphate + H+  (periplasm)
   MetaNetX MNXR101141

64. Cardiolipin synthase (periplasmic, n-C14:0) (CLPNS140pp)
   2 Phosphatidylglycerol (ditetradecanoyl, n-C14:0) <-> Cardiolipin (tetratetradecanoyl, n-C14:0) + Glycerol  (periplasm)
   Genes: k141_106_1 or k141_401_55
   MetaNetX MNXR96782

65. Cardiolipin hydrolase (periplasm, n-C14:0) (CLPNH140pp)
   Cardiolipin (tetratetradecanoyl, n-C14:0) + H2O -> H+ + 1,2-ditetradecanoyl-sn-glycerol 3-phosphate + Phosphatidylglycerol (ditetradecanoyl, n-C14:0)  (periplasm)
   MetaNetX MNXR96775

66. Phosphatidate phosphatase (periplasmic, n-C14:0) (PAPA140pp)
   H2O + 1,2-ditetradecanoyl-sn-glycerol 3-phosphate -> 1,2-Diacyl-sn-glycerol (ditetradecanoyl, n-C14:0) + Phosphate  (periplasm)
   Genes: k141_67_52
   MetaNetX MNXR102348

67. Cardiolipin synthase (periplasmic, n-C14:1) (CLPNS141pp)
   2 Phosphatidylglycerol (ditetradec-7-enoyl, n-C14:1) <-> Cardiolipin (tetratetradec-7-enoyl, n-C14:1) + Glycerol  (periplasm)
   Genes: k141_106_1 or k141_401_55
   MetaNetX MNXR96783

68. Cardiolipin hydrolase (periplasm, n-C14:1) (CLPNH141pp)
   Cardiolipin (tetratetradec-7-enoyl, n-C14:1) + H2O -> H+ + 1,2-ditetradec-7-enoyl-sn-glycerol 3-phosphate + Phosphatidylglycerol (ditetradec-7-enoyl, n-C14:1)  (periplasm)
   MetaNetX MNXR96776

69. Phosphatidate phosphatase (periplasmic, n-C14:1) (PAPA141pp)
   H2O + 1,2-ditetradec-7-enoyl-sn-glycerol 3-phosphate -> 1,2-Diacyl-sn-glycerol (ditetradec-7-enoyl, n-C14:1) + Phosphate  (periplasm)
   Genes: k141_67_52
   MetaNetX MNXR102349

70. Cardiolipin synthase (periplasmic, n-C16:0) (CLPNS160pp)
   2 Phosphatidylglycerol (dihexadecanoyl, n-C16:0) <-> Cardiolipin (tetrahexadecanoyl, n-C16:0) + Glycerol  (periplasm)
   Genes: k141_106_1 or k141_401_55
   MetaNetX MNXR96784

71. Cardiolipin hydrolase (periplasm, n-C16:0) (CLPNH160pp)
   Cardiolipin (tetrahexadecanoyl, n-C16:0) + H2O -> H+ + 1,2-dihexadecanoyl-sn-glycerol 3-phosphate + Phosphatidylglycerol (dihexadecanoyl, n-C16:0)  (periplasm)
   MetaNetX MNXR96777

72. Phosphatidate phosphatase (periplasmic, n-C16:0) (PAPA160pp), EC 3.1.3.4
   H2O + 1,2-dihexadecanoyl-sn-glycerol 3-phosphate -> 1,2-Diacyl-sn-glycerol (dihexadecanoyl, n-C16:0) + Phosphate  (periplasm)
   Genes: k141_67_52
   MetaNetX MNXR102350

73. Cardiolipin synthase (periplasmic, n-C16:1) (CLPNS161pp)
   2 Phosphatidylglycerol (dihexadec-9-enoyl, n-C16:1) <-> Cardiolipin (tetrahexadec-9-enoyl, n-C16:1) + Glycerol  (periplasm)
   Genes: k141_106_1 or k141_401_55
   MetaNetX MNXR96786

74. Cardiolipin hydrolase (periplasm, n-C16:1) (CLPNH161pp)
   Cardiolipin (tetrahexadec-9-enoyl, n-C16:1) + H2O -> H+ + 1,2-dihexadec-9-enoyl-sn-glycerol 3-phosphate + Phosphatidylglycerol (dihexadec-9-enoyl, n-C16:1)  (periplasm)
   MetaNetX MNXR96778

75. Phosphatidate phosphatase (periplasmic, n-C16:1) (PAPA161pp)
   H2O + 1,2-dihexadec-9-enoyl-sn-glycerol 3-phosphate -> 1,2-Diacyl-sn-glycerol (dihexadec-9-enoyl, n-C16:1) + Phosphate  (periplasm)
   Genes: k141_67_52
   MetaNetX MNXR102353

76. Phospholipase A1 (phosphatidate, n-C16:1) (periplasm) (PLIPA1A161pp)
   H2O + 1,2-dihexadec-9-enoyl-sn-glycerol 3-phosphate -> 2-hexadec-9-enoyl-sn-glycerol 3-phosphate + Hexadecenoate (n-C16:1)  (periplasm)
   MetaNetX MNXR102971

77. Phospholipase A2 (phosphatidate, n-C16:1) (periplasm) (PLIPA2A161pp)
   H2O + 1,2-dihexadec-9-enoyl-sn-glycerol 3-phosphate -> 1-hexadec-9-enoyl-sn-glycerol 3-phosphate + H+ + Hexadecenoate (n-C16:1)  (periplasm)
   MetaNetX MNXR102993

78. Lysophospholipase L1 (2-acylglycerophosphotidate, n-C16:1) (periplasm) (LPLIPAL1A161pp)
   1-hexadec-9-enoyl-sn-glycerol 3-phosphate + H2O -> Glycerol 3-phosphate + H+ + Hexadecenoate (n-C16:1)  (periplasm)
   MetaNetX MNXR101145

79. Phospholipase A1 (phosphatidylglycerol, n-C16:1) (periplasm) (PLIPA1G161pp)
   H2O + Phosphatidylglycerol (dihexadec-9-enoyl, n-C16:1) -> 2-Acyl-sn-glycero-3-phosphoglycerol (n-C16:1) + H+ + Hexadecenoate (n-C16:1)  (periplasm)
   MetaNetX MNXR102985

80. Cardiolipin synthase (periplasmic, n-C18:0) (CLPNS180pp)
   2 Phosphatidylglycerol (dioctadecanoyl, n-C18:0) <-> Cardiolipin (tetraoctadecanoyl, n-C18:0) + Glycerol  (periplasm)
   Genes: k141_106_1 or k141_401_55
   MetaNetX MNXR96787

81. Cardiolipin hydrolase (periplasm, n-C18:0) (CLPNH180pp)
   Cardiolipin (tetraoctadecanoyl, n-C18:0) + H2O -> H+ + 1,2-dioctadecanoyl-sn-glycerol 3-phosphate + Phosphatidylglycerol (dioctadecanoyl, n-C18:0)  (periplasm)
   MetaNetX MNXR96779

82. Phosphatidate phosphatase (periplasmic, n-C18:0) (PAPA180pp)
   H2O + 1,2-dioctadecanoyl-sn-glycerol 3-phosphate -> 1,2-Diacyl-sn-glycerol (dioctadecanoyl, n-C18:0) + Phosphate  (periplasm)
   Genes: k141_67_52
   MetaNetX MNXR102354

83. Cardiolipin synthase (periplasmic, n-C18:1) (CLPNS181pp)
   2 Phosphatidylglycerol (dioctadec-11-enoyl, n-C18:1) <-> Cardiolipin (tetraoctadec-11-enoyl, n-C18:1) + Glycerol  (periplasm)
   Genes: k141_106_1 or k141_401_55
   MetaNetX MNXR96788

84. Cardiolipin hydrolase (periplasm, n-C18:1) (CLPNH181pp)
   Cardiolipin (tetraoctadec-11-enoyl, n-C18:1) + H2O -> H+ + 1,2-dioctadec-11-enoyl-sn-glycerol 3-phosphate + Phosphatidylglycerol (dioctadec-11-enoyl, n-C18:1)  (periplasm)
   MetaNetX MNXR96780

85. Phosphatidate phosphatase (periplasmic, n-C18:1) (PAPA181pp)
   H2O + 1,2-dioctadec-11-enoyl-sn-glycerol 3-phosphate -> 1,2-Diacyl-sn-glycerol (dioctadec-11-enoyl, n-C18:1) + Phosphate  (periplasm)
   Genes: k141_67_52
   MetaNetX MNXR102356

86. Phosphatidylglycerol phosphate phosphatase (periplasm, n-C14:0) (PGPP140pp)
   H2O + Phosphatidylglycerophosphate (ditetradecanoyl, n-C14:0) -> Phosphatidylglycerol (ditetradecanoyl, n-C14:0) + Phosphate  (periplasm)
   Genes: k141_67_52
   MetaNetX MNXR102561

87. Phosphatidylglycerol phosphate phosphatase (periplasm, n-C14:1) (PGPP141pp)
   H2O + Phosphatidylglycerophosphate (ditetradec-7-enoyl, n-C14:1) -> Phosphatidylglycerol (ditetradec-7-enoyl, n-C14:1) + Phosphate  (periplasm)
   Genes: k141_67_52
   MetaNetX MNXR102562

88. Phosphatidylglycerol phosphate phosphatase (periplasm, n-C16:0) (PGPP160pp), EC 3.1.3.27
   H2O + Phosphatidylglycerophosphate (dihexadecanoyl, n-C16:0) -> Phosphatidylglycerol (dihexadecanoyl, n-C16:0) + Phosphate  (periplasm)
   Genes: k141_67_52
   MetaNetX MNXR102563

89. Phosphatidylglycerol phosphate phosphatase (periplasm, n-C16:1) (PGPP161pp), EC 3.1.3.27
   H2O + Phosphatidylglycerophosphate (dihexadec-9-enoyl, n-C16:1) -> Phosphatidylglycerol (dihexadec-9-enoyl, n-C16:1) + Phosphate  (periplasm)
   Genes: k141_67_52
   MetaNetX MNXR102565

90. Phosphatidylglycerol phosphate phosphatase (periplasm, n-C18:0) (PGPP180pp), EC 3.1.3.27
   H2O + Phosphatidylglycerophosphate (dioctadecanoyl, n-C18:0) -> Phosphatidylglycerol (dioctadecanoyl, n-C18:0) + Phosphate  (periplasm)
   Genes: k141_67_52
   MetaNetX MNXR102566

91. Phosphatidylglycerol phosphate phosphatase (periplasm, n-C18:1) (PGPP181pp), EC 3.1.3.27
   H2O + Phosphatidylglycerophosphate (dioctadec-11-enoyl, n-C18:1) -> Phosphatidylglycerol (dioctadec-11-enoyl, n-C18:1) + Phosphate  (periplasm)
   Genes: k141_67_52
   MetaNetX MNXR102567

92. Phospholipase A1 (phosphatidylethanolamine, n-C12:0) (periplasm) (PLIPA1E120pp)
   H2O + Phosphatidylethanolamine (didodecanoyl, n-C12:0) -> 2-Acyl-sn-glycero-3-phosphoethanolamine (n-C12:0) + Dodecanoate (n-C12:0) + H+  (periplasm)
   MetaNetX MNXR102974

93. Phospholipase A1 (phosphatidylethanolamine, n-C14:0) (periplasm) (PLIPA1E140pp)
   H2O + Phosphatidylethanolamine (ditetradecanoyl, n-C14:0) -> 2-Acyl-sn-glycero-3-phosphoethanolamine (n-C14:0) + H+ + Tetradecanoate (n-C14:0)  (periplasm)
   MetaNetX MNXR102975

94. Phospholipase A1 (phosphatidylethanolamine, n-C14:1) (periplasm) (PLIPA1E141pp)
   H2O + Phosphatidylethanolamine (ditetradec-7-enoyl, n-C14:1) -> 2-Acyl-sn-glycero-3-phosphoethanolamine (n-C14:1) + H+ + Tetradecenoate (n-C14:1)  (periplasm)
   MetaNetX MNXR102976

95. Phospholipase A1 (phosphatidylethanolamine, n-C16:0) (periplasm) (PLIPA1E160pp), EC 3.1.1.32
   H2O + Phosphatidylethanolamine (dihexadecanoyl, n-C16:0) -> 2-Acyl-sn-glycero-3-phosphoethanolamine (n-C16:0) + H+ + Hexadecanoate (n-C16:0)  (periplasm)
   MetaNetX MNXR102977

96. Phospholipase A1 (phosphatidylethanolamine, n-C16:1) (periplasm) (PLIPA1E161pp)
   H2O + Phosphatidylethanolamine (dihexadec-9enoyl, n-C16:1) -> 2-Acyl-sn-glycero-3-phosphoethanolamine (n-C16:1) + H+ + Hexadecenoate (n-C16:1)  (periplasm)
   MetaNetX MNXR102978

97. Phospholipase A1 (phosphatidylethanolamine, n-C18:0) (periplasm) (PLIPA1E180pp), EC 3.1.1.32
   H2O + Phosphatidylethanolamine (dioctadecanoyl, n-C18:0) -> 2-Acyl-sn-glycero-3-phosphoethanolamine (n-C18:0) + H+ + Octadecanoate (n-C18:0)  (periplasm)
   MetaNetX MNXR102979

98. Phospholipase A1 (phosphatidylethanolamine, n-C18:1) (periplasm) (PLIPA1E181pp)
   H2O + Phosphatidylethanolamine (dioctadec-11-enoyl, n-C18:1) -> 2-Acyl-sn-glycero-3-phosphoethanolamine (n-C18:1) + H+ + Octadecenoate (n-C18:1)  (periplasm)
   MetaNetX MNXR102980

99. Sulfite reductase (SO3R)
   5 H+ + 3 NADH + Sulfite -> 3 H2O + Hydrogen sulfide + 3 NAD+  (cytosol)
   Genes: k141_140_2 and k141_140_3 and k141_140_4
   KEGG R10146; MetaNetX MNXR104457

100. Diacylglycerol kinase (n-C14:0) (DAGK140)
   1,2-Diacyl-sn-glycerol (ditetradecanoyl, n-C14:0) + ATP -> ADP + H+ + 1,2-ditetradecanoyl-sn-glycerol 3-phosphate  (cytosol)
   MetaNetX MNXR97092

101. CDP-diacylglycerol synthetase (n-C14:0) (DASYN140), EC 2.7.7.41
   CTP + H+ + 1,2-ditetradecanoyl-sn-glycerol 3-phosphate -> CDP-1,2-ditetradecanoylglycerol + Diphosphate  (cytosol)
   Genes: k141_366_18 or k141_411_24
   MetaNetX MNXR97155

102. Phosphatidate phosphatase (n-C14:0) (PAPA140)
   H2O + 1,2-ditetradecanoyl-sn-glycerol 3-phosphate -> 1,2-Diacyl-sn-glycerol (ditetradecanoyl, n-C14:0) + Phosphate  (cytosol)
   Genes: k141_67_52
   MetaNetX MNXR102348

103. Diacylglycerol kinase (n-C16:0) (DAGK160), EC 2.7.1.107
   1,2-Diacyl-sn-glycerol (dihexadecanoyl, n-C16:0) + ATP -> ADP + H+ + 1,2-dihexadecanoyl-sn-glycerol 3-phosphate  (cytosol)
   MetaNetX MNXR97094

104. CDP-diacylglycerol synthetase (n-C16:0) (DASYN160), EC 2.7.7.41
   CTP + H+ + 1,2-dihexadecanoyl-sn-glycerol 3-phosphate -> CDP-1,2-dihexadecanoylglycerol + Diphosphate  (cytosol)
   Genes: k141_366_18 or k141_411_24
   MetaNetX MNXR97157

105. Phosphatidate phosphatase (n-C16:0) (PAPA160), EC 3.1.3.4
   H2O + 1,2-dihexadecanoyl-sn-glycerol 3-phosphate -> 1,2-Diacyl-sn-glycerol (dihexadecanoyl, n-C16:0) + Phosphate  (cytosol)
   Genes: k141_67_52
   MetaNetX MNXR102350

106. Diacylglycerol kinase (n-C18:0) (DAGK180)
   1,2-Diacyl-sn-glycerol (dioctadecanoyl, n-C18:0) + ATP -> ADP + H+ + 1,2-dioctadecanoyl-sn-glycerol 3-phosphate  (cytosol)
   MetaNetX MNXR97098

107. CDP-diacylglycerol synthetase (n-C18:0) (DASYN180), EC 2.7.7.41
   CTP + H+ + 1,2-dioctadecanoyl-sn-glycerol 3-phosphate -> CDP-1,2-dioctadecanoylglycerol + Diphosphate  (cytosol)
   Genes: k141_366_18 or k141_411_24
   MetaNetX MNXR97160

108. Phosphatidate phosphatase (n-C18:0) (PAPA180)
   H2O + 1,2-dioctadecanoyl-sn-glycerol 3-phosphate -> 1,2-Diacyl-sn-glycerol (dioctadecanoyl, n-C18:0) + Phosphate  (cytosol)
   Genes: k141_67_52
   MetaNetX MNXR102354

109. Diacylglycerol kinase (n-C18:1) (DAGK181)
   1,2-Diacyl-sn-glycerol (dioctadec-11-enoyl, n-C18:1) + ATP -> ADP + H+ + 1,2-dioctadec-11-enoyl-sn-glycerol 3-phosphate  (cytosol)
   MetaNetX MNXR97100

110. CDP-diacylglycerol synthetase (n-C18:1) (DASYN181), EC 2.7.7.41
   CTP + H+ + 1,2-dioctadec-11-enoyl-sn-glycerol 3-phosphate -> CDP-1,2-dioctadec-11-enoylglycerol + Diphosphate  (cytosol)
   Genes: k141_366_18 or k141_411_24
   MetaNetX MNXR97161

111. Phosphatidate phosphatase (n-C18:1) (PAPA181)
   H2O + 1,2-dioctadec-11-enoyl-sn-glycerol 3-phosphate -> 1,2-Diacyl-sn-glycerol (dioctadec-11-enoyl, n-C18:1) + Phosphate  (cytosol)
   Genes: k141_67_52
   MetaNetX MNXR102356

Genes: k141_27_8, k141_185_2, k141_328_13, k141_88_27, k141_118_58, k141_106_1, k141_401_55, k141_366_18, k141_411_24, k141_118_57, k141_207_15, k141_67_52, k141_106_11, k141_401_59, k141_370_13, k141_370_14, k141_140_2, k141_140_3, k141_140_4